One subsystem of AGORA2 Staphylococcus epidermidis FRI909, a genome-scale metabolic model of Staphylococcus epidermidis FRI909, version 2.01: 5 reactions and 3 genes.

1. Glycerone Phosphate Phosphohydrolase (Fostamatinib)
   O2 [extracellular space] + R788 (Fostamatinib) [extracellular space] → Carbon dioxide [extracellular space] + proton [cytosol] + hydrogenphosphate [cytosol] + R406 [extracellular space]
   Genes: 764544.3.1734.peg

2. Chloramphenicol Microbiota nitroreduction
   Chloramphenicol + proton + Nicotinamide adenine dinucleotide phosphate - reduced ⇌ Water + Nicotinamide adenine dinucleotide phosphate + Nitrosochloramphenicol  (cytosol)
   Genes: 764544.3.1618.peg

3. Clonazepam Microbiota nitroreduction
   Clonazepam + 3 proton + 3 Nicotinamide adenine dinucleotide phosphate - reduced ⇌ 7-Aminoclonazepam + 2 Water + 3 Nicotinamide adenine dinucleotide phosphate  (cytosol)
   Genes: 764544.3.1618.peg

4. Cytidine Deaminase (Gemcitabine)
   Gemcitabine + Water + proton → 2,2-Difluorodeoxyuridine + Ammonium  (cytosol)
   Genes: 764544.3.921.peg

5. Nitrazepam Microbiota nitroreduction
   3 proton + 3 Nicotinamide adenine dinucleotide phosphate - reduced + Nitrazepam, Benzalin, Neozepam ⇌ 7-Amino Nitrozepam + 2 Water + 3 Nicotinamide adenine dinucleotide phosphate  (cytosol)
   Genes: 764544.3.1618.peg

Subsystem: Drug metabolism